Cardiolipin Biosynthesis CL(8:0/i-13:0/i-20:0/a-25:0) (SMP0433200)

Organism: Mus musculus
Category: Metabolite Pathway / Metabolic

Description
Cardiolipin (CL) is an important component of the inner mitochondrial membrane where it constitutes about 20% of the total lipid composition. It is essential for the optimal function of numerous enzymes that are involved in mitochondrial energy metabolism (Wikipedia). Cardiolipin biosynthesis occurs mainly in the mitochondria, but there also exists an alternative synthesis route for CDP-diacylglycerol that takes place in the endoplasmic reticulum. This second route may supplement this pathway. All membrane-localized enzymes are coloured dark green in the image. First, dihydroxyacetone phosphate (or glycerone phosphate) from glycolysis is used by the cytosolic enzyme glycerol-3-phosphate dehydrogenase [NAD(+)] to synthesize sn-glycerol 3-phosphate. Second, the mitochondrial outer membrane enzyme glycerol-3-phosphate acyltransferase esterifies an acyl-group to the sn-1 position of sn-glycerol 3-phosphate to form 1-acyl-sn-glycerol 3-phosphate (lysophosphatidic acid or LPA). Third, the enzyme 1-acyl-sn-glycerol-3-phosphate acyltransferase converts LPA into phosphatidic acid (PA or 1,2-diacyl-sn-glycerol 3-phosphate) by esterifying an acyl-group to the sn-2 position of the glycerol backbone. PA is then transferred to the inner mitochondrial membrane to continue cardiolipin synthesis. Fourth, magnesium-dependent phosphatidate cytidylyltransferase catalyzes the conversion of PA into CDP-diacylglycerol. Fifth, CDP-diacylglycerol--glycerol-3-phosphate 3-phosphatidyltransferase synthesizes phosphatidylglycerophosphate (PGP). Sixth, phosphatidylglycerophosphatase and protein-tyrosine phosphatase dephosphorylates PGP to form phosphatidylglycerol (PG). Last, cardiolipin synthase catalyzes the synthesis of cardiolipin by transferring a phosphatidyl group from a second CDP-diacylglycerol to PG. It requires a divalent metal cation cofactor.

Reactions among these elements
1. Dihydroxyacetone phosphate + NADH => Glycerol 3-phosphate + NAD; catalyst: Glycerol-3-phosphate dehydrogenase [NAD(+)], cytoplasmic (Gpd1)
2. Octanoyl-CoA + Glycerol 3-phosphate => Coenzyme A + LysoPA(8:0/0:0); catalyst: Glycerol-3-phosphate acyltransferase (Gpam)
3. LysoPA(8:0/0:0) + Isotridecanoyl-CoA => Coenzyme A + PA(8:0/i-13:0); catalyst: 1-Acyl-sn-glycerol-3-phosphate acyltransferase epsilon

Proteins
Glycerol-3-phosphate dehydrogenase [NAD(+)], cytoplasmic (Gpd1, P13707); Glycerol-3-phosphate dehydrogenase [NAD(+)], cytoplasmic (Gpd1, Q5DTS5); 1-Acyl-sn-glycerol-3-phosphate acyltransferase epsilon (Agpat5, Q9D1E8); 1-acyl-sn-glycerol-3-phosphate acyltransferase epsilon (Agpat5, Q8CGN6); Phosphatidate cytidylyltransferase 2 (Cds2, Q99L43); Phosphatidate cytidylyltransferase 2 (Cds2, Q6NSU1); CDP-diacylglycerol--glycerol-3-phosphate 3-phosphatidyltransferase, mitochondrial (Pgs1, Q8BHF7); CDP-diacylglycerol--glycerol-3-phosphate 3-phosphatidyltransferase, mitochondrial (Pgs1, Q8R4R7); Phosphatidylglycerophosphatase and protein-tyrosine phosphatase 1 (Ptpmt1, Q66GT5); Phosphatidylglycerophosphatase and protein-tyrosine phosphatase 1 (Ptpmt1, Q9D622); Glycerol-3-phosphate acyltransferase; Cardiolipin synthase

Genes in the diagram
Gpam, Crls1

Metabolites
CDP-DG(i-20:0/a-25:0); Coenzyme A; Cytidine monophosphate; Cytidine triphosphate; Dihydroxyacetone phosphate; Glycerol 3-phosphate; Hydrogen Ion; Isotridecanoyl-CoA; LysoPA(8:0/0:0); NAD; NADH; Octanoyl-CoA; PA(8:0/i-13:0); PG(16:0/16:0); Phosphate; Pyrophosphate; Water

References
PMID 3027100, PMID 3755721, PMID 3015943, PMID 1721057, PMID 16682971, PMID 16141072